Pathway: beta-Alanine metabolism - Kitasatospora sp. NA04385
KEGG pathway kis00410
Organism: Kitasatospora sp. NA04385 (Prokaryotes > Bacteria > Actinomycetota > Kitasatospora)
The steps and any description are KEGG's general ones. This genome's genes are matched to them by orthology.
Class: Metabolism > Metabolism of other amino acids

[Reactions]
  Propanoyl-CoA <=> Propenoyl-CoA. Propanoyl-CoA + Oxygen <=> Propenoyl-CoA + Hydrogen peroxide (R12356, EC 1.3.3.6). Catalysed by acyl-CoA oxidase: HUT16_34665.
  Propenoyl-CoA <=> 3-Hydroxypropionyl-CoA. 3-Hydroxypropionyl-CoA <=> Propenoyl-CoA + H2O (R03045, EC 4.2.1.17). Catalysed by enoyl-CoA hydratase: HUT16_29225; 3-hydroxyacyl-CoA dehydrogenase / enoyl-CoA hydratase / 3-hydroxybutyryl-CoA epimerase: HUT16_07945.
  3-Oxopropanoate => Acetyl-CoA. 3-Oxopropanoate + CoA + NAD+ <=> Acetyl-CoA + CO2 + NADH + H+ (R00705, EC 1.2.1.18, 1.2.1.27). Catalysed by malonate-semialdehyde dehydrogenase (acetylating) / methylmalonate-semialdehyde dehydrogenase: HUT16_24375.
  3-Oxopropanoate => Acetyl-CoA. 3-Oxopropanoate + CoA + NADP+ <=> Acetyl-CoA + CO2 + NADPH + H+ (R00706, EC 1.2.1.18). Catalysed by malonate-semialdehyde dehydrogenase (acetylating) / methylmalonate-semialdehyde dehydrogenase: HUT16_24375.
  beta-Alanine <=> 3-Oxopropanoate. beta-Alanine + 2-Oxoglutarate <=> 3-Oxopropanoate + L-Glutamate (R00908, EC 2.6.1.19, 2.6.1.55). Catalysed by 4-aminobutyrate aminotransferase / (S)-3-amino-2-methylpropionate transaminase / 5-aminovalerate transaminase: gabT (HUT16_24460); taurine---2-oxoglutarate transaminase: HUT16_24345.
  beta-Alanine => Pantothenate. ATP + (R)-Pantoate + beta-Alanine <=> AMP + Diphosphate + Pantothenate (R02473, EC 6.3.2.1). Catalysed by pantoate--beta-alanine ligase: HUT16_14605.
  L-Aspartate => beta-Alanine. L-Aspartate <=> beta-Alanine + CO2 (R00489, EC 4.1.1.11, 4.1.1.15). Catalysed by aspartate 1-decarboxylase: HUT16_14610; glutamate decarboxylase: HUT16_10740.
  5,6-Dihydrouracil <=> 3-Ureidopropionate. 5,6-Dihydrouracil + H2O <=> 3-Ureidopropionate (R02269, EC 3.5.2.2). Catalysed by dihydropyrimidinase: hydA (HUT16_33865).
  3-Ureidopropionate <=> beta-Alanine. 3-Ureidopropionate + H2O <=> beta-Alanine + CO2 + Ammonia (R00905, EC 3.5.1.6). Catalysed by beta-ureidopropionase: HUT16_33860; beta-ureidopropionase / N-carbamoyl-L-amino-acid hydrolase: HUT16_12825.
  3-Aminopropanal => beta-Alanine. 3-Aminopropanal + NAD+ + H2O <=> beta-Alanine + NADH + H+ (R00904, EC 1.2.1.3). Catalysed by aldehyde dehydrogenase (NAD+): HUT16_08710, HUT16_13020.
  4-Aminobutyraldehyde => 4-Aminobutanoate. 4-Aminobutyraldehyde + NAD+ + H2O <=> 4-Aminobutanoate + NADH + H+ (R02549, EC 1.2.1.3). Catalysed by aldehyde dehydrogenase (NAD+): HUT16_08710, HUT16_13020.

[Compounds on the reference map, across all species]
Acetyl-CoA; L-Aspartate; Malonyl-CoA; beta-Alanine; Propanoyl-CoA; Uracil; L-Histidine; 3-Oxopropanoate; Spermidine; 4-Aminobutanoate; Malonate; Carnosine; 5,6-Dihydrouracil; 4-Aminobutyraldehyde; Spermine; Propynoate; Pantothenate; Propenoyl-CoA; 1,3-Diaminopropane; 3-Hydroxypropanoate; N-Acetyl-beta-alanine; beta-Alanyl-N(pi)-methyl-L-histidine; beta-Alanyl-CoA; 3-Ureidopropionate; D-4'-Phosphopantothenate; Quinolinate; beta-Alanyl-L-arginine; beta-Alanyl-L-lysine; 3-Aminopropanal; 3-Hydroxypropionyl-CoA; beta-Nitropropanoate; 3-Aminopropiononitrile

[Related pathways]
  Fatty acid biosynthesis; Pyrimidine metabolism; Alanine, aspartate and glutamate metabolism; Arginine and proline metabolism; Cyanoamino acid metabolism; Propanoate metabolism; Pantothenate and CoA biosynthesis
